One subsystem of Oscillatoria-nigro-viridis (paromita98/RECONSTRUCTION-OF-GENOME-SCALE-METABOLIC-MODEL), a genome-scale metabolic model of an organism or community that the file does not name: 8 reactions and 5 genes.

1. hydrogen-carbonate:L-glutamine amido-ligase (ADP-forming, carbamate-phosphorylating), EC 6.3.5.5, 2.7.2.9
   H2O + 2 ATP + L-Glutamine + H2CO3 => Phosphate + 2 H+ + 2 ADP + L-Glutamate + Carbamoylphosphate  (cytosol)
   Genes: NC_019729_1_1273308_1276613 and NC_019729_1_3438880_3437783

2. Carbamoyl-phosphate:L-aspartate carbamoyltransferase, EC 2.1.3.2
   Carbamoylphosphate + L-Aspartate <=> Phosphate + H+ + N-Carbamoyl-L-aspartate  (cytosol)

3. (S)-Dihydroorotate amidohydrolase, EC 3.5.2.3
   H2O + S-Dihydroorotate <=> H+ + N-Carbamoyl-L-aspartate  (cytosol)
   Genes: NC_019729_1_837693_838946 or NC_019729_1_925070_926350

4. rxn07456, EC 6.3.5.5, 2.7.2.9
   NH3 + 2 ATP + H2CO3 => Phosphate + 2 H+ + 2 ADP + Carbamoylphosphate  (cytosol)
   Genes: NC_019729_1_1273308_1276613 and NC_019729_1_3438880_3437783

5. (S)-dihydroorotate:quinone oxidoreductase, EC 1.3.5.2
   S-Dihydroorotate + Ubiquinone-8 => Orotate + Ubiquinol-8  (cytosol)
   Genes: NC_019729_1_7120922_7119909

6. Orotidine-5'-phosphate:diphosphate phospho-alpha-D-ribosyl-transferase, EC 2.4.2.10
   PRPP + Orotate => PPi + H+ + Orotidylic acid  (cytosol)

7. orotidine-5'-phosphate carboxy-lyase (UMP-forming), EC 4.1.1.23
   H+ + Orotidylic acid => CO2 + UMP  (cytosol)

8. 5-fluorouridine monophosphate:diphosphate phospho-alpha-D-ribosyl-transferase, EC 2.4.2.10
   PRPP + 5-FU => PPi + 5-Fluorouridine monophosphate  (cytosol)

Subsystem: UMP biosynthesis II